One subsystem of CL_bin_2_pep (JianfengLiu1/Biohydrogen_GEMs_iMeta), a genome-scale metabolic model of an organism or community that the file does not name: 3 reactions.
The model file names no subsystems; reactions are grouped by the subsystem or pathway that their identifiers have in BiGG, VMH, KEGG or MetaCyc, so a group may be only a fragment of its pathway.

1. Fatty acid oxidation (tetradecanoate)
   ATP + 7 CoA + 6 FAD + 6 H2O + 6 NAD+ + Tetradecanoate (n-C14:0) => 7 Acetyl-CoA + AMP + 6 FADH2 + 6 H+ + 6 NADH + Diphosphate  (cytosol)

2. Fatty acid oxidation (n-C16:0)
   ATP + 8 CoA + 7 FAD + 7 H2O + Hexadecanoate (n-C16:0) + 7 NAD+ => 8 Acetyl-CoA + AMP + 7 FADH2 + 7 H+ + 7 NADH + Diphosphate  (cytosol)

3. Fatty acid oxidation (octadecanoate)
   ATP + 9 CoA + 8 FAD + 8 H2O + 8 NAD+ + Octadecanoate (n-C18:0) => 9 Acetyl-CoA + AMP + 8 FADH2 + 8 H+ + 8 NADH + Diphosphate  (cytosol)

Subsystem: Fatty Acid Metabolism